# Phosphatidylcholine Biosynthesis PC(18:2(9Z,12Z)/20:0) (SMP0063863, PW064871)

Organism: Arabidopsis thaliana
Category: Metabolite Pathway / Metabolic

## Description
Phosphatidylcholines (PC) are a class of phospholipids that incorporate a phosphocholine headgroup into a diacylglycerol backbone. They are the most abundant phospholipid in eukaryotic cell membranes and has both structural and signalling roles. In eukaryotes, there exist two phosphatidylcholine biosynthesis pathways: the Kennedy pathway and the methylation pathway. The Kennedy pathway begins with the direct phosphorylation of free choline into phosphocholine followed by conversion into CDP-choline and subsequently phosphatidylcholine. It is the major synthesis route in animals. The methylation pathway involves the 3 successive methylations of phosphoethanolamine to form phosphocholine which is then funnelled into the Kennedy pathway to make phosphatidylcholine. In plants, phosphatidylcholine biosynthesis is implemented using a mix between the two pathways. An alternative of the methylation pathway uses phosphatidylethanolamine as a starting compound, but no enzyme has been found in Arabidopsis to catalyze the first methylation to form phosphatidyl-N-methylethanolamine. Many enzymes involved in this pathway are localized to the cell membrane but are not drawn as such for clarity. Instead, they are indicated with a dark green colour and appear to be free floating in the cytosol. The first reaction of the Kennedy pathway involves the membrane-localized enzyme choline/ethanolamine kinase catalyzing the conversion of choline into phosphocholine. Second, choline-phosphate cytidylyltransferase catalyzes the conversion of phosphocholine to CDP-choline. Last, choline/ethanolaminephosphotransferase, localized to the cell membrane, catalyzes phosphatidylcholine biosynthesis from CDP-choline. It requires either magnesium or manganese ions as cofactors. Note that phosphatidylcholine can be converted to either phosphocholine by a non-specific phospholipase or converted to choline by phospholipase D. Phosphocholine can also be converted to choline via phosphoethanolamine/phosphocholine phosphatase. The methylation pathway begins with serine decarboxylase catalyzing the biosynthesis of ethanolamine from serine. It requires pyridoxal 5'-phosphate as a cofactor. Next, choline/ethanolamine kinase, localized to the cell membrane, catalyzes the conversion of ethanolamine to phosphoethanolamine. Phosphoethanolamine N-methyltransferase (PEAMT), located in the cytosol, then catalyzes three sequential N-methylation steps to convert phosphoethanolamine to phosphocholine. PEAMT uses S-adenosyl-L-methionine as a methyl donor. Phosphocholine then enters the Kennedy pathway. Alternatively, in a subpathway parallel to the Kennedy pathway, phosphoethanolamine can be converted into phosphatidylethanolamine. Phosphatidylethanolamine is also synthesized from phosphatidylserine in the endoplasmic reticulum by phosphatidylserine decarboxylase. Note that phosphatidylethanolamine can be converted to either phosphoethanolamine by a non-specific phospholipase or converted to ethanolamine by phospholipase D. The two methylated intermediates N-methylethanolamine phosphate and N-dimethylethanolamine phosphate can also undergo reactions parallel to the Kennedy pathway to form the methylated intermediates of phosphatidylethanolamine (otherwise catalyzed by phosphatidyl-N-methylethanolamine N-methyltransferase, localized to the endoplasmic reticulum membrane, to form phosphatidylcholine).

## Steps
1. Hydrogen Ion + L-Serine => Ethanolamine + Carbon dioxide; catalysed by serine decarboxylase (EMB1075); EC 4.1.1.-
2. Ethanolamine + Adenosine triphosphate => Adenosine diphosphate + Hydrogen Ion + O-Phosphoethanolamine; catalysed by choline/ethanolamine kinase (CK1); EC 2.7.1.82
3. O-Phosphoethanolamine + S-Adenosylmethionine => S-Adenosylhomocysteine + Hydrogen Ion + N-methylethanolamine phosphate; catalysed by phosphoethanolamine N-methyltransferase 1 (XPL1); EC 2.1.1.103
4. N-methylethanolamine phosphate + S-Adenosylmethionine => S-Adenosylhomocysteine + Hydrogen Ion + N-dimethylethanolamine phosphate; catalysed by phosphoethanolamine N-methyltransferase 1 (XPL1); EC 2.1.1.103
5. N-dimethylethanolamine phosphate + S-Adenosylmethionine => S-Adenosylhomocysteine + Hydrogen Ion + Phosphorylcholine; catalysed by phosphoethanolamine N-methyltransferase 1 (XPL1)
6. Water + Phosphorylcholine => Choline + Pyrophosphate; catalysed by phosphoethanolamine/phosphocholine phosphatase (PEPC1); EC 3.1.3.75
7. Choline + Adenosine triphosphate => Adenosine diphosphate + Phosphorylcholine; catalysed by choline/ethanolamine kinase (CK1)
8. Cytidine triphosphate + Phosphorylcholine => CDP-Choline + Pyrophosphate; catalysed by choline-phosphate cytidylyltransferase 1 (CCT1); EC 2.7.7.15
9. Cytidine triphosphate + Hydrogen Ion + N-dimethylethanolamine phosphate => CDP-N-dimethylethanolamine + Pyrophosphate; catalysed by choline-phosphate cytidylyltransferase 1 (CCT1); EC 2.7.7.-
10. Cytidine triphosphate + Hydrogen Ion + N-methylethanolamine phosphate => CDP-N-methylethanolamine + Pyrophosphate; catalysed by choline-phosphate cytidylyltransferase 1 (CCT1); EC 2.7.7.57
11. Cytidine triphosphate + O-Phosphoethanolamine => CDP-Ethanolamine + Pyrophosphate; catalysed by ethanolamine-phosphate cytidylyltransferase (PECT1); EC 2.7.7.14
12. PS(18:2(9Z,12Z)/20:0) => PE(18:2(9Z,12Z)/20:0) + Carbon dioxide; catalysed by phosphatidylserine decarboxylase proenzyme 3 (PSD3)
13. Transport: PE(18:2(9Z,12Z)/20:0) [Endoplasmic Reticulum] => PE(18:2(9Z,12Z)/20:0) [Cytoplasm]
14. Water + PE(18:2(9Z,12Z)/20:0) => O-Phosphoethanolamine + DG(18:2(9Z,12Z)/20:0/0:0); catalysed by non-specific phospholipase C4 (NPC4)
15. CDP-Choline + DG(18:2(9Z,12Z)/20:0/0:0) => Cytidine monophosphate + Hydrogen Ion + PC(18:2(9Z,12Z)/20:0); catalysed by choline/ethanolaminephosphotransferase 1 (AAPT1); EC 2.7.8.2
16. Transport: PC(18:2(9Z,12Z)/20:0) [Endoplasmic Reticulum] => PC(18:2(9Z,12Z)/20:0) [Cytoplasm]
17. Water + PC(18:2(9Z,12Z)/20:0) => PA(18:2(9Z,12Z)/20:0) + Hydrogen Ion + Choline; catalysed by phospholipase D alpha (PLDALPHA1)
18. Water + PC(18:2(9Z,12Z)/20:0) => Phosphorylcholine + DG(18:2(9Z,12Z)/20:0/0:0); catalysed by non-specific phospholipase C4 (NPC4)
19. CDP-N-dimethylethanolamine + DG(18:2(9Z,12Z)/20:0/0:0) => Cytidine monophosphate + Hydrogen Ion + PE-NMe2(18:2(9Z,12Z)/20:0); catalysed by choline/ethanolaminephosphotransferase 1 (AAPT1); EC 2.7.8.-
20. Transport: PE-NMe2(18:2(9Z,12Z)/20:0) [Cytoplasm] => PE-NMe2(18:2(9Z,12Z)/20:0) [Endoplasmic Reticulum]
21. S-Adenosylmethionine + PE-NMe2(18:2(9Z,12Z)/20:0) => S-Adenosylhomocysteine + PC(18:2(9Z,12Z)/20:0); catalysed by phosphatidyl-N-methylethanolamine N-methyltransferase (PLMT)
22. CDP-N-methylethanolamine + DG(18:2(9Z,12Z)/20:0/0:0) => Cytidine monophosphate + Hydrogen Ion + PE-NMe(18:2(9Z,12Z)/20:0); catalysed by choline/ethanolaminephosphotransferase 1 (AAPT1); EC 2.7.8.-
23. Transport: PE-NMe(18:2(9Z,12Z)/20:0) [Cytoplasm] => PE-NMe(18:2(9Z,12Z)/20:0) [Endoplasmic Reticulum]
24. PE-NMe(18:2(9Z,12Z)/20:0) + S-Adenosylmethionine => S-Adenosylhomocysteine + PE-NMe2(18:2(9Z,12Z)/20:0); catalysed by phosphatidyl-N-methylethanolamine N-methyltransferase (PLMT)
25. CDP-Ethanolamine + DG(18:2(9Z,12Z)/20:0/0:0) => Cytidine monophosphate + PE(18:2(9Z,12Z)/20:0); catalysed by choline/ethanolaminephosphotransferase 1 (AAPT1)
26. Water + PE(18:2(9Z,12Z)/20:0) => Ethanolamine + PA(18:2(9Z,12Z)/20:0); catalysed by phospholipase D alpha (PLDALPHA1)

## Proteins
choline-phosphate cytidylyltransferase 1 (CCT1, Q9ZV56); choline/ethanolamine kinase (CK1, Q9M9H6); serine decarboxylase (EMB1075, Q9MA74); phosphoethanolamine/phosphocholine phosphatase (PEPC1, Q9FZ62); phosphoethanolamine N-methyltransferase 1 (XPL1, Q9FR44); phospholipase D alpha (PLDALPHA1, Q38882); phosphatidyl-N-methylethanolamine N-methyltransferase (PLMT, Q9SAH5); phosphatidylserine decarboxylase proenzyme 3 (PSD3, A4GNA8); non-specific phospholipase C4 (NPC4, Q9SRQ7); choline/ethanolaminephosphotransferase 1 (AAPT1, O82567); ethanolamine-phosphate cytidylyltransferase (PECT1, Q9ZVI9)

## Metabolites
Adenosine diphosphate; Adenosine triphosphate; CDP-Choline; CDP-Ethanolamine; CDP-N-dimethylethanolamine; CDP-N-methylethanolamine; Carbon dioxide; Choline; Cytidine monophosphate; Cytidine triphosphate; DG(18:2(9Z,12Z)/20:0/0:0); Ethanolamine; Hydrogen Ion; L-Serine; N-dimethylethanolamine phosphate; N-methylethanolamine phosphate; O-Phosphoethanolamine; PA(18:2(9Z,12Z)/20:0); PC(18:2(9Z,12Z)/20:0); PE(18:2(9Z,12Z)/20:0); PE-NMe(18:2(9Z,12Z)/20:0); PE-NMe2(18:2(9Z,12Z)/20:0); PS(18:2(9Z,12Z)/20:0); Phosphorylcholine; Pyrophosphate; S-Adenosylhomocysteine; S-Adenosylmethionine; Water

## References
PMID 25966764, PMID 22024570, PMID 22791820, PMID 17189343, PMID 22303259, PMID 15147879, PMID 11461929, PMID 23995083